bin9.mdl (vicru93/Community-scale-metabolic-modelling-in-AD): Cysteine and methionine metabolism
Organism: an organism or community that the file does not name
16 reactions and 26 genes.
The model file names no subsystems; reactions are grouped by the subsystem or pathway that their identifiers have in BiGG, VMH, KEGG or MetaCyc, so a group may be only a fragment of its pathway.

1. acetyl-CoA:L-serine O-acetyltransferase, EC 2.3.1.30
   Acetyl-CoA + L-Serine => CoA + O-Acetyl-L-serine  (cytosol)
   Genes: bin9_IDBA_re-assembly_contigs.fa_assembly.RAST.CDS.1286_mRNA and bin9_IDBA_re-assembly_contigs.fa_assembly.RAST.CDS.1286 and bin9_IDBA_re-assembly_contigs.fa_assembly.RAST.CDS.1289 and bin9_IDBA_re-assembly_contigs.fa_assembly.RAST.CDS.2038 and bin9_IDBA_re-assembly_contigs.fa_assembly.RAST.CDS.2038_mRNA and bin9_IDBA_re-assembly_contigs.fa_assembly.RAST.CDS.1289_mRNA

2. O3-acetyl-L-serine:hydrogen-sulfide 2-amino-2-carboxyethyltransferase, EC 2.5.1.65, 2.5.1.47
   H2S + O-Acetyl-L-serine => Acetate + L-Cysteine  (cytosol)
   Genes: bin9_IDBA_re-assembly_contigs.fa_assembly.RAST.CDS.1420 and bin9_IDBA_re-assembly_contigs.fa_assembly.RAST.CDS.1420_mRNA and bin9_IDBA_re-assembly_contigs.fa_assembly.RAST.CDS.849 and bin9_IDBA_re-assembly_contigs.fa_assembly.RAST.CDS.1461 and bin9_IDBA_re-assembly_contigs.fa_assembly.RAST.CDS.849_mRNA and bin9_IDBA_re-assembly_contigs.fa_assembly.RAST.CDS.1461_mRNA

3. L-Cysteine:2-oxoglutarate aminotransferase, EC 2.6.1.1, 2.6.1.3
   2-Oxoglutarate + L-Cysteine <=> L-Glutamate + Mercaptopyruvate  (cytosol)
   Genes: bin9_IDBA_re-assembly_contigs.fa_assembly.RAST.CDS.383_mRNA and bin9_IDBA_re-assembly_contigs.fa_assembly.RAST.CDS.383

4. L-Cysteate:2-oxoglutarate aminotransferase, EC 2.6.1.1
   2-Oxoglutarate + L-Cysteate <=> L-Glutamate + 3-Sulfopyruvate  (cytosol)
   Genes: bin9_IDBA_re-assembly_contigs.fa_assembly.RAST.CDS.383_mRNA and bin9_IDBA_re-assembly_contigs.fa_assembly.RAST.CDS.383

5. (R)-2-hydroxyacid:NAD+ oxidoreductase, EC 1.1.1.272, 1.1.1.337
   NAD + (2R)-3-Sulfolactate <=> NADH + H+ + 3-Sulfopyruvate  (cytosol)
   Genes: bin9_IDBA_re-assembly_contigs.fa_assembly.RAST.CDS.2347 and bin9_IDBA_re-assembly_contigs.fa_assembly.RAST.CDS.2347_mRNA

6. O-Succinyl-L-homoserine succinate-lyase (adding cysteine), EC 2.5.1.48, 4.2.99.9
   L-Cysteine + O-Succinyl-L-homoserine => Succinate + H+ + (2R)-2-azaniumyl-4-{[(2R)-2-azaniumyl-2-carboxylatoethyl]sulfanyl}butanoate  (cytosol)
   Genes: bin9_IDBA_re-assembly_contigs.fa_assembly.RAST.CDS.528 and bin9_IDBA_re-assembly_contigs.fa_assembly.RAST.CDS.848

7. O-acetyl-L-homoserine acetate-lyase (L-homocysteine forming)
   H2S2O3 + O-Acetyl-L-homoserine + trdrd => Acetate + H+ + Sulfite + Homocysteine + trdox  (cytosol)
   Genes: bin9_IDBA_re-assembly_contigs.fa_assembly.RAST.CDS.528 and bin9_IDBA_re-assembly_contigs.fa_assembly.RAST.CDS.848

8. 5-Methyltetrahydrofolate:L-homocysteine S-methyltransferase, EC 2.1.1.13
   Homocysteine + 5-Methyltetrahydrofolate <=> L-Methionine + Tetrahydrofolate  (cytosol)
   Genes: bin9_IDBA_re-assembly_contigs.fa_assembly.RAST.CDS.518 and bin9_IDBA_re-assembly_contigs.fa_assembly.RAST.CDS.518_mRNA

9. ATP:L-methionine S-adenosyltransferase, EC 2.5.1.6
   H2O + ATP + L-Methionine => Phosphate + PPi + S-Adenosyl-L-methionine + H+  (cytosol)
   Genes: bin9_IDBA_re-assembly_contigs.fa_assembly.RAST.CDS.428_mRNA and bin9_IDBA_re-assembly_contigs.fa_assembly.RAST.CDS.428

10. S-adenosyl-L-methionine carboxy-lyase [(5-deoxy-5-adenosyl)(3-aminopropyl)methylsulfonium-forming], EC 4.1.1.50
   S-Adenosyl-L-methionine + H+ => CO2 + S-Adenosylmethioninamine  (cytosol)

11. S-Adenosylmethioninamine:putrescine 3-aminopropyltransferase, EC 2.5.1.16
   S-Adenosylmethioninamine + Putrescine => H+ + 5-Methylthioadenosine + Spermidine  (cytosol)

12. S-adenosyl-L-methionine methylthioadenosine-lyase (1-aminocyclopropane-1-carboxylate-forming), EC 4.4.1.14
   H+ + 5-Methylthioadenosine + 1-Aminocyclopropane-1-carboxylate => S-Adenosyl-L-methionine  (cytosol)

13. O-acetyl-L-homoserine:hydrogen sulfide S-(3-amino-3-carboxypropyl)transferase, EC 4.2.99.10, 2.5.1.49
   H2S + O-Acetyl-L-homoserine => Acetate + Homocysteine  (cytosol)
   Genes: bin9_IDBA_re-assembly_contigs.fa_assembly.RAST.CDS.528 and bin9_IDBA_re-assembly_contigs.fa_assembly.RAST.CDS.848

14. S-Adenosyl-L-homocysteine hydrolase, EC 3.3.1.1
   H2O + S-Adenosyl-homocysteine => Homocysteine + Adenosine  (cytosol)
   Genes: bin9_IDBA_re-assembly_contigs.fa_assembly.RAST.CDS.1230_mRNA and bin9_IDBA_re-assembly_contigs.fa_assembly.RAST.CDS.1230

15. Succinyl-CoA:L-homoserine O-succinyltransferase, EC 2.3.1.46
   Succinyl-CoA + L-Homoserine => CoA + O-Succinyl-L-homoserine  (cytosol)
   Genes: bin9_IDBA_re-assembly_contigs.fa_assembly.RAST.CDS.1967_mRNA and bin9_IDBA_re-assembly_contigs.fa_assembly.RAST.CDS.1967

16. O4-succinyl-L-homoserine:hydrogen sulfide S-(3-amino-3-carboxypropyl)transferase, EC 2.5.1.-, 2.5.1.48
   H2S + O-Succinyl-L-homoserine => Succinate + Homocysteine  (cytosol)
   Genes: bin9_IDBA_re-assembly_contigs.fa_assembly.RAST.CDS.528 and bin9_IDBA_re-assembly_contigs.fa_assembly.RAST.CDS.848